191610.3 (emmamglass/ProbioticsAndWomensHealth): Purine metabolism
Organism: Corynebacterium atypicum
76 reactions and 80 genes.
The model file names no subsystems; reactions are grouped by the subsystem or pathway that their identifiers have in BiGG, VMH, KEGG or MetaCyc, so a group may be only a fragment of its pathway.
Gene identifiers with a prefix, such as lfs:HFV01_24045, appear to be sequence matches in KEGG and can belong to other species.

reaction | equation | compartment | EC | gene rule | PMID
Adenylate Cyclase, Nucleus | ATP → cAMP + PPi + H+ | cytosol | 4.6.1.1 | lfs:HFV01_24045 or cax:CATYP_01420 or aba:Acid345_2395 or arp:NIES39_E02730 or fri:FraEuI1c_6737 or ter:Tery_3412 | -
Guanylate Cyclase, Nucleus | GTP → cGMP + PPi + H+ | cytosol | 4.6.1.1, 4.6.1.2 | lfs:HFV01_24045 or cax:CATYP_01420 or aba:Acid345_2395 or arp:NIES39_E02730 or fri:FraEuI1c_6737 or ter:Tery_3412 | -
2'-Deoxyguanosine 5'-diphosphate:oxidized-thioredoxin | GDP + trdrd ⇌ dGDP + H2O + trdox | cytosol | 1.17.4.1 | pml:ATP_00187 or oat:OAN307_c37770 or cax:CATYP_08570 or cax:CATYP_08520 or cax:CATYP_08530 or jpo:G7058_09485 | -
Dgmp Phosphotransferase | dGMP + ATP + H+ ⇌ ADP + dGDP | cytosol | 2.7.4.12, 2.7.4.8 | pvn:A7sIIA15_03470 or cax:CATYP_04885 | -
dATP:pyruvate O2-phosphotransferase | Phosphoenolpyruvate + H+ + dGDP ⇌ Pyruvate + dGTP | cytosol | 2.7.1.40 | cfk:CFRA_07680 or cfk:CFRA_11130 | -
GTP:pyruvate 2-O-phosphotransferase | GDP + Phosphoenolpyruvate + H+ ⇌ Pyruvate + GTP | cytosol | 2.7.1.40 | cfk:CFRA_07680 or cfk:CFRA_11130 | -
dATP:pyruvate 2-O-phosphotransferase | Phosphoenolpyruvate + H+ + dADP ⇌ dATP + Pyruvate | cytosol | 2.7.1.40 | cfk:CFRA_07680 or cfk:CFRA_11130 | -
Dadp Phosphotransferase | ATP + dADP ⇌ ADP + dATP | cytosol | 2.7.4.6 | cax:CATYP_08110 | -
dGTP triphosphohydrolase | dGTP + H2O ⇌ Deoxyguanosine + Triphosphate + H+ | cytosol | 3.1.5.1 | cax:CATYP_07765 | -
2'-Deoxyguanosine 5'-triphosphate diphosphohydrolase | H2O + dGTP → PPi + 2 H+ + dGMP | cytosol | 3.6.1.-, 3.6.1.19 | cax:CATYP_08450 or cax:CATYP_03590 or gct:GC56T3_0826 | -
2'-Deoxyguanosine 5'-monophosphate phosphohydrolase | H2O + dGMP → Phosphate + Deoxyguanosine | cytosol | 3.1.3.5 | bln:Blon_2163 or bana:BARAN1_0251 | -
Dgdp Phosphotransferase | ATP + dGDP ⇌ ADP + dGTP | cytosol | 2.7.4.6 | cax:CATYP_08110 | -
2'-Deoxyadenosine 5'-diphosphate:oxidized-thioredoxin | ADP + trdrd ⇌ dADP + H2O + trdox | cytosol | 1.17.4.1 | pml:ATP_00187 or oat:OAN307_c37770 or cax:CATYP_08570 or cax:CATYP_08520 or cax:CATYP_08530 or jpo:G7058_09485 | -
Atp:Damp Phosphotransferase | ATP + H+ + dAMP ⇌ ADP + dADP | cytosol | 2.7.4.11, 2.7.4.3 | cax:CATYP_02170 | -
Gtp Diphosphokinase | ATP + GTP ⇌ AMP + 2 H+ + Guanosine 5'-triphosphate,3'-diphosphate | cytosol | 2.7.6.5 | are:AL755_19490 or cax:CATYP_04695 | -
Guanosine-5'-Triphosphate,3'-Diphosphate Pyrophosphatase | Guanosine 5'-triphosphate,3'-diphosphate + H2O → Guanosine 3',5'-bis(diphosphate) + Phosphate + H+ | cytosol | 3.6.1.11, 3.6.1.40 | cax:CATYP_01595 or cax:CATYP_03620 or crd:CRES_1615 | -
Guanosine-3',5'-bis(diphosphate) 3'-pyrophosphohydrolase | H2O + Guanosine 3',5'-bis(diphosphate) → PPi + GDP | cytosol | 3.1.7.2 | cax:CATYP_04695 | -
5-carboxyamino-1-(5-phospho-D-ribosyl)imidazole carboxymutase | 5'-Phosphoribosyl-4-carboxy-5-aminoimidazole → 5-phosphoribosyl-5-carboxyaminoimidazole + H+ | cytosol | 5.4.99.18 | cax:CATYP_02660 | -
1-(5'-Phosphoribosyl)-5-Amino-4-Imidazolecarboxamide:Pyrophosphate Phosphoribosyltransferase | 5-Amino-4-imidazolecarboxyamide + PRPP → AICAR + PPi + H+ | cytosol | 2.4.2.7 | cax:CATYP_04690 or syf:Synpcc7942_2454 | -
10-Formyltetrahydrofolate:5'-phosphoribosyl-5-amino-4- | 10-Formyltetrahydrofolate + AICAR ⇌ FAICAR + Tetrahydrofolate | cytosol | 2.1.2.3 | cax:CATYP_03270 | -
Phosphoribosylglycinamide Formyltransferase | 10-Formyltetrahydrofolate + GAR ⇌ H+ + Tetrahydrofolate + N-Formyl-GAR | cytosol | 2.1.2.2 | cax:CATYP_09310 or cax:CATYP_03265 | -
Phosphoribosylformylglycinamidine Synthase | N-Formyl-GAR + H2O + ATP + L-Glutamine → 5'-Phosphoribosylformylglycinamidine + ADP + Phosphate + L-Glutamate + H+ | cytosol | 6.3.5.3 | taci:TDSAC_1210 | -
Phosphoribosylformylglycinamidine Cyclo-Ligase | ATP + 5'-Phosphoribosylformylglycinamidine ⇌ AIR + ADP + Phosphate + H+ | cytosol | 6.3.3.1 | cax:CATYP_08795 or kbs:EPA93_31380 | -
5-Amino-1-(5-Phospho-D-Ribosyl)Imidazole:Carbon-Dioxide Ligase (Adp-Forming) | ATP + H2CO3 + AIR → 5-phosphoribosyl-5-carboxyaminoimidazole + ADP + Phosphate + 2 H+ | cytosol | 6.3.4.18 | cax:CATYP_02655 | -
IMP 1,2-hydrolase (decyclizing) | FAICAR → H2O + IMP | cytosol | 2.1.2.3, 3.5.4.10 | cax:CATYP_03270 | -
IMP dehydrogenase | IMP + H2O + NAD ⇌ NADH + H+ + XMP | cytosol | 1.1.1.205 | cax:CATYP_02395 or pfu:PF0285 or zpl:ZBT109_1757 or cax:CATYP_02400 | -
Gmp Synthetase | XMP + ATP + NH3 → AMP + GMP + PPi + 3 H+ | cytosol | 6.3.4.1, 6.3.5.2 | cax:CATYP_02410 or cax:CATYP_05105 | -
Guanylate Kinase | ATP + H+ + GMP ⇌ ADP + GDP | cytosol | 2.7.4.8 | pvn:A7sIIA15_03470 or cax:CATYP_04885 | -
5'-AMP nucleotidase | H2O + GMP ⇌ Guanosine + Phosphate | cytosol | 3.1.3.5 | bln:Blon_2163 or bana:BARAN1_0251 | -
Guanosine ribohydrolase | H2O + Guanosine ⇌ Guanine + beta-D-Ribofuranose | cytosol | 3.2.2.1 | cku:UL82_03785 or chn:A605_10090 or cax:CATYP_04210 | -
Diphosphate 5-Phospho-Alpha-D-Ribosyltransferase | Guanine + PRPP → PPi + H+ + GMP | cytosol | 2.4.2.22, 2.4.2.7, 2.4.2.8 | cax:CATYP_04690 or syf:Synpcc7942_2454 or nsa:Nitsa_1701 or cax:CATYP_09125 | -
Deoxyguanosine:orthophosphate ribosyltransferase | Guanine + deoxyribose-1-phosphate → Phosphate + Deoxyguanosine | cytosol | 2.4.2.1, 2.4.2.4 | cut:CUTER_06905 | -
Purine Nucleoside Phosphorylase | Guanine + Ribose 1-phosphate → Phosphate + Guanosine | cytosol | 2.4.2.1, 2.4.2.15 | cut:CUTER_06905 | -
Guanine Deaminase | H2O + H+ + Guanine → NH3 + XAN | cytosol | 3.5.4.3 | rru:Rru_A0650 | -
Xmp:Pyrophosphate Phosphoribosyltransferase | XAN + PRPP → PPi + H+ + XMP | cytosol | 2.4.2.22, 2.4.2.8 | nsa:Nitsa_1701 or cax:CATYP_09125 | -
GMP synthase | H2O + ATP + L-Glutamine + XMP → PPi + AMP + L-Glutamate + 3 H+ + GMP | cytosol | 6.3.5.2 | cax:CATYP_02410 or cax:CATYP_05105 | -
Xanthosine 5'-Phosphate Phosphohydrolase | H2O + XMP → Xanthosine + Phosphate | cytosol | 3.1.3.5 | bln:Blon_2163 or bana:BARAN1_0251 | -
RXN0-363 | H2O + Xanthosine ⇌ D-Ribose + XAN | cytosol | 3.2.2.1, 3.2.2.8 | cku:UL82_03785 or chn:A605_10090 or cax:CATYP_04210 | -
Xanthosine:Orthophosphate Ribosyltransferase | XAN + Ribose 1-phosphate → Phosphate + Xanthosine | cytosol | 2.4.2.-, 2.4.2.1 | cut:CUTER_06905 | -
Inosinase | H2O + Inosine ⇌ HYXN + beta-D-Ribofuranose | cytosol | 3.2.2.1, 3.2.2.2 | cku:UL82_03785 or chn:A605_10090 or cax:CATYP_04210 | -
Inosine:Phosphate Alpha-D-Ribosyltransferase | HYXN + Ribose 1-phosphate → Phosphate + Inosine | cytosol | 2.4.2.1, 2.4.2.15 | cut:CUTER_06905 | -
5'-AMP nucleotidase | H2O + IMP ⇌ Inosine + Phosphate | cytosol | 3.1.3.5, 3.1.3.99 | bln:Blon_2163 or bana:BARAN1_0251 | -
Deoxyinosine:orthophosphate ribosyltransferase | HYXN + deoxyribose-1-phosphate → Deoxyinosine + Phosphate | cytosol | 2.4.2.1, 2.4.2.4 | cut:CUTER_06905 | -
Hypoxanthine Phosphoribosyltransferase | PRPP + HYXN → PPi + H+ + IMP | cytosol | 2.4.2.8 | cax:CATYP_09125 | -
ADENYLOSUCCINATE-SYNTHASE-RXN | GTP + L-Aspartate + IMP → Adenylosuccinate + Phosphate + GDP + 2 H+ | cytosol | 6.3.4.4 | cax:CATYP_09315 | -
6-N-(1,2-dicarboxyethyl)AMP AMP-lyase | Adenylosuccinate ⇌ AMP + Fumarate | cytosol | 4.3.2.2 | cax:CATYP_08865 | -
6-N-(1,2-Dicarboxyethyl)Amp Amp-Lyase | SAICAR ⇌ Fumarate + AICAR | cytosol | 4.3.2.2 | cax:CATYP_08865 | -
N-Ribosyladenine Ribohydrolase | H2O + Adenosine ⇌ Adenine + beta-D-Ribofuranose | cytosol | 3.2.2.1, 3.2.2.7 | cku:UL82_03785 or chn:A605_10090 or cax:CATYP_04210 | -
ADENPRIBOSYLTRAN-RXN | Adenine + PRPP → PPi + AMP + H+ | cytosol | 2.4.2.7, 2.4.2.8 | cax:CATYP_04690 or syf:Synpcc7942_2454 or cax:CATYP_09125 | -
Amp Phosphoribohydrolase | H2O + AMP ⇌ alpha-D-Ribose 5-phosphate + Adenine | cytosol | 3.2.2.4 | xho:A9255_18195 or cax:CATYP_00245 | -
Purine Nucleoside Phosphorylase | Phosphate + Adenosine ⇌ Adenine + Ribose 1-phosphate | cytosol | 2.4.2.1 | cut:CUTER_06905 | -
Deoxyadenosine:orthophosphate ribosyltransferase | Adenine + deoxyribose-1-phosphate → Phosphate + Deoxyadenosine | cytosol | 2.4.2.1 | cut:CUTER_06905 | -
APS:ATP adenylyltransferase | APS + ATP → Sulfate + AppppA + H+ | cytosol | 2.7.7.53 | mmal:CKJ54_13250 or cax:CATYP_04620 | -
P1,P4-Bis(5'-Adenosyl)-Tetraphosphate Adenylohydrolase | H2O + AppppA ⇌ ATP + AMP + H+ | cytosol | 3.6.1.17, 3.6.1.61 | rch:RUM_04020 or tth:TT_C1859 | -
ADP:ATP adenylyltransferase | ATP + ADP → Phosphate + H+ + AppppA | cytosol | 2.7.7.53 | mmal:CKJ54_13250 or cax:CATYP_04620 | -
Allantoin Synthetase | 5-Hydroxy-2-oxo-4-ureido-2,5-dihydro-1H-imidazole-5-carboxylate + H+ → Allantoin + CO2 | cytosol | 4.1.1.- | rxy:Rxyl_2841 | -
Adp-Ribose Pyrophosphatase | ADPribose + H2O → ribose-5-phosphate + AMP + 2 H+ | cytosol | 3.6.1.-, 3.6.1.13, 3.6.1.21 | mta:Moth_1504 | -
Sulfate Adenylyltransferase | PPi + APS → ATP + Sulfate | cytosol | 2.7.7.4 | brk:CWS35_01960 or xau:Xaut_1400 or cfk:CFRA_10750 or bbt:BBta_6984 or cax:CATYP_09500 or azz:DEW08_13305 or bob:GN304_01215 or cdx:CDES_12600 or pcay:FRD00_13355 or pmob:HG718_01310 | -
Adenylylsulfate Kinase | ATP + APS ⇌ 3-phosphoadenylylsulfate + ADP + H+ | cytosol | 2.7.1.25 | brk:CWS35_01960 or xau:Xaut_1400 or bbt:BBta_6984 or azz:DEW08_13305 or bob:GN304_01215 or pcay:FRD00_13355 or pmob:HG718_01310 | -
3.6.4.9-RXN | H2O + ATP → ADP + Phosphate + H+ | cytosol | 3.6.1.15, 3.6.1.3, 3.6.1.5 | aaxa:NCTC10138_00241 or ido:I598_2743 or afn:Acfer_1600 or cax:CATYP_10180 | -
GTP diphosphohydrolase (diphosphate-forming) | H2O + GTP → PPi + 2 H+ + GMP | cytosol | 3.6.1.19, 3.6.1.8 | cax:CATYP_08450 or cax:CATYP_03590 or gct:GC56T3_0826 | -
5'-Nucleotidase | H2O + AMP → Adenosine + Phosphate | cytosol | 3.1.3.5 | bln:Blon_2163 or bana:BARAN1_0251 | -
2'-Deoxyadenosine 5'-monophosphate phosphohydrolase | dAMP + H2O → Deoxyadenosine + Phosphate | cytosol | 3.1.3.5 | bln:Blon_2163 or bana:BARAN1_0251 | -
P1,P4-Bis(5'-nucleosyl)-tetraphosphate nucleotidohydrolase | XppppX + H2O → H+ + XMP + XTP | cytosol | 3.6.1.17 | rch:RUM_04020 or tth:TT_C1859 | -
XTP pyrophosphohydrolase | XTP + H2O → PPi + 2 H+ + XMP | cytosol | 3.6.1.-, 3.6.1.19, 3.6.1.66 | cax:CATYP_08450 or cax:CATYP_03590 or gct:GC56T3_0826 | -
Bis(5'-Nucleosyl)-Tetraphosphatase (Asymmetrical) | GppppG + H2O → GTP + H+ + GMP | cytosol | 3.6.1.17 | rch:RUM_04020 or tth:TT_C1859 | -
Glutamine Ribosylpyrophosphate 5-Phosphate Amidotransferase | H2O + L-Glutamine + PRPP → 5-Phosphoribosylamine + PPi + L-Glutamate + H+ | cytosol | 2.4.2.14 | chn:A605_11865 | -
Phosphoribosylglycinamide Synthetase | ATP + Glycine + 5-Phosphoribosylamine → ADP + Phosphate + H+ + GAR | cytosol | 6.3.4.13 | cax:CATYP_08870 | -
Adenylokinase | ATP + AMP + H+ ⇌ 2 ADP | cytosol | 2.7.4.3 | cax:CATYP_02170 | -
Phosphoribosylaminoimidazole-Succinocarboxamide Synthetase | ATP + L-Aspartate + 5'-Phosphoribosyl-4-carboxy-5-aminoimidazole → ADP + Phosphate + 2 H+ + SAICAR | cytosol | 6.3.2.6 | pra:PALO_01055 or cax:CATYP_08860 | -
ATP:IDP phosphotransferase | ATP + IDP ⇌ ADP + ITP | cytosol | 2.7.4.6 | cax:CATYP_08110 | -
Inosine 5'-triphosphate pyrophosphohydrolase | ITP + H2O → PPi + 2 H+ + IMP | cytosol | 3.6.1.-, 3.6.1.19, 3.6.1.8 | cax:CATYP_08450 or cax:CATYP_03590 or gct:GC56T3_0826 | -
ATP:ADP phosphatransferase | → | several | - | cax:CATYP_08110 | - Closed in the default model.
Gdp Phosphotransferase | ATP + GDP ⇌ ADP + GTP | cytosol | 2.7.4.6 | cax:CATYP_08110 | -
Atp:Didp Phosphotransferase | dIDP + ATP ⇌ dITP + ADP | cytosol | 2.7.4.6 | cax:CATYP_08110 | -
2'-Deoxyinosine-5'-triphosphate pyrophosphohydrolase | dITP + H2O → dIMP + PPi + 2 H+ | cytosol | 3.6.1.-, 3.6.1.19 | cax:CATYP_08450 or cax:CATYP_03590 or gct:GC56T3_0826 | -

Genes: taci:TDSAC_1210, cax:CATYP_02410, cax:CATYP_05105, lfs:HFV01_24045, cax:CATYP_01420, aba:Acid345_2395, arp:NIES39_E02730, fri:FraEuI1c_6737, ter:Tery_3412, pml:ATP_00187, oat:OAN307_c37770, cax:CATYP_08570, cax:CATYP_08520, cax:CATYP_08530, jpo:G7058_09485, pvn:A7sIIA15_03470, cax:CATYP_04885, cax:CATYP_01595, cax:CATYP_03620, crd:CRES_1615, are:AL755_19490, cax:CATYP_04695, cax:CATYP_02660, cax:CATYP_04690, syf:Synpcc7942_2454, cax:CATYP_09125, nsa:Nitsa_1701, mmal:CKJ54_13250, cax:CATYP_04620, rxy:Rxyl_2841, mta:Moth_1504, brk:CWS35_01960, xau:Xaut_1400, cfk:CFRA_10750, bbt:BBta_6984, cax:CATYP_09500, azz:DEW08_13305, bob:GN304_01215, cdx:CDES_12600, pcay:FRD00_13355, pmob:HG718_01310, aaxa:NCTC10138_00241, ido:I598_2743, afn:Acfer_1600, cax:CATYP_10180, cax:CATYP_02395, pfu:PF0285, zpl:ZBT109_1757, cax:CATYP_02400, xho:A9255_18195, cax:CATYP_00245, cax:CATYP_07765, cax:CATYP_08450, cax:CATYP_03590, gct:GC56T3_0826, cax:CATYP_09310, cax:CATYP_03265, bln:Blon_2163, bana:BARAN1_0251, rch:RUM_04020, tth:TT_C1859, cax:CATYP_08795, kbs:EPA93_31380, chn:A605_11865, cku:UL82_03785, chn:A605_10090, cax:CATYP_04210, cax:CATYP_03270, cax:CATYP_02655, cax:CATYP_09315, cax:CATYP_08865, cfk:CFRA_07680, cfk:CFRA_11130, cax:CATYP_02170, cut:CUTER_06905, pra:PALO_01055, cax:CATYP_08860, rru:Rru_A0650, cax:CATYP_08870, cax:CATYP_08110